Organism: Homo sapiens
Category: Metabolic

Description
A triglyceride (TG, triacylglycerol, TAG, or triacylglyceride) is an ester derived from glycerol and three fatty acids. Triglycerides are the main constituents of body fat in humans and other animals, as well as vegetable fat. They are also present in the blood to enable the bidirectional transference of adipose fat and blood glucose from the liver, and are a major component of human skin oils. (Wikipedia) De novo biosynthesis of triglycerides is also known as the phosphatidic acid pathway, and it is mainly associated with the liver and adipose tissue. All membrane-localized enzymes are coloured dark green in the image. First, dihydroxyacetone phosphate (or glycerone phosphate) from glycolysis is used by the cytosolic enzyme glycerol-3-phosphate dehydrogenase [NAD(+)] to synthesize sn-glycerol 3-phosphate. Second, the mitochondrial outer membrane enzyme glycerol-3-phosphate acyltransferase esterifies an acyl-group to the sn-1 position of sn-glycerol 3-phosphate to form 1-acyl-sn-glycerol 3-phosphate (lysophosphatidic acid or LPA). The next three steps are localized to the endoplasmic reticulum membrane. The enzyme 1-acyl-sn-glycerol-3-phosphate acyltransferase converts LPA into phosphatidic acid (1,2-diacyl-sn-glycerol 3-phosphate) by esterifying an acyl-group to the sn-2 position of the glycerol backbone. Next, magnesium-dependent phosphatidate phosphatase catalyzes the conversion of phosphatidic acid into diacylglycerol. Last, the enzyme diacylglycerol O-acyltransferase synthesizes triacylglycerol from diacylglycerol and a fatty acyl-CoA.

Proteins
Glycerol-3-phosphate acyltransferase 1, mitochondrial (GPAM, Q9HCL2); Glycerol-3-phosphate dehydrogenase [NAD(+)], cytoplasmic (GPD1, P21695); 1-acyl-sn-glycerol-3-phosphate acyltransferase alpha (AGPAT1, Q99943); Diacylglycerol O-acyltransferase 1 (DGAT1, O75907); Phosphatidate phosphatase LPIN1 (LPIN1, Q14693)

Metabolites
Adrenoyl-CoA; Coenzyme A; DG(22:2(13Z,16Z)/20:3(8Z,11Z,14Z)/0:0); Dihomo-gamma-Linolenoyl-CoA; Dihydroxyacetone phosphate; Docosadienoyl-CoA; Glycerol 3-phosphate; Hydrogen Ion; LPA(22:2(13Z,16Z)/0:0); NAD; NADH; PA(22:2(13Z,16Z)/20:3(8Z,11Z,14Z)); Phosphate; TG(22:2(13Z,16Z)/20:3(8Z,11Z,14Z)/22:4(7Z,10Z,13Z,16Z)); Water

Reactions and transport
1. NADH + Dihydroxyacetone phosphate + Hydrogen Ion => NAD + Glycerol 3-phosphate; enzyme: Glycerol-3-phosphate dehydrogenase [NAD(+)], cytoplasmic (GPD1)
2. Docosadienoyl-CoA + Glycerol 3-phosphate => Coenzyme A + LPA(22:2(13Z,16Z)/0:0); enzyme: Glycerol-3-phosphate acyltransferase 1, mitochondrial (GPAM)
3. LPA(22:2(13Z,16Z)/0:0) + Dihomo-gamma-Linolenoyl-CoA => Coenzyme A + PA(22:2(13Z,16Z)/20:3(8Z,11Z,14Z)); enzyme: 1-acyl-sn-glycerol-3-phosphate acyltransferase alpha (AGPAT1)
4. PA(22:2(13Z,16Z)/20:3(8Z,11Z,14Z)) + Water => Phosphate + DG(22:2(13Z,16Z)/20:3(8Z,11Z,14Z)/0:0); enzyme: Phosphatidate phosphatase LPIN1 (LPIN1)
5. DG(22:2(13Z,16Z)/20:3(8Z,11Z,14Z)/0:0) + Adrenoyl-CoA => Coenzyme A + TG(22:2(13Z,16Z)/20:3(8Z,11Z,14Z)/22:4(7Z,10Z,13Z,16Z)); enzyme: Diacylglycerol O-acyltransferase 1 (DGAT1)

Linked pathways
Glycolysis via Dihydroxyacetone phosphate

References
PMID 18238778, PMID 21873652, PMID 16214399, PMID 8944226, PMID 24549054, PMID 7772607, PMID 14702039, PMID 17974005

Pathway: De Novo Triacylglycerol Biosynthesis TG(22:2(13Z,16Z)/20:3(8Z,11Z,14Z)/22:4(7Z,10Z,13Z,16Z)) (SMP0036927, PW037829)